Cucumis_sativus_SEED_model (dengxiao01/model_contorl): chlorophyll a biosynthesis II
Organism: Cucumis sativus
3 reactions and 2 genes.
The model file names no subsystems; reactions are grouped by the subsystem or pathway that their identifiers have in BiGG, VMH, KEGG or MetaCyc, so a group may be only a fragment of its pathway.

1. RXN-7664 (rxn24358_d0), EC 1.3.1.-
   NADPH + H+ + GG-chl a => NADP + dihydroGG-chl a  (stroma_0)
   Genes: Cucsa.152860.1 or Cucsa.197730.1

2. RXN-7665 (rxn24360_d0), EC 1.3.1.-
   NADPH + H+ + dihydroGG-chl a => NADP + tetrahydroGG-chl a  (stroma_0)
   Genes: Cucsa.152860.1 or Cucsa.197730.1

3. RXN-7666 (rxn24362_d0), EC 1.3.1.-
   NADPH + H+ + tetrahydroGG-chl a <=> NADP + Chlorophyll a  (stroma_0)
   Genes: Cucsa.152860.1 or Cucsa.197730.1

Genes: Cucsa.152860.1, Cucsa.197730.1